A KEGG organism pathway
Organism: Klebsiella pneumoniae PMK1 (Prokaryotes > Bacteria > Enterobacteria > Klebsiella)
The steps and any description are KEGG's general ones. This genome's genes are matched to them by orthology.

[Reaction sequence 1]
(1) Ascorbate => L-Ascorbate 6-phosphate. Protein N(pi)-phospho-L-histidine + Ascorbate <=> Protein histidine + L-Ascorbate 6-phosphate (R07671, EC 2.7.1.194). Catalysed by ascorbate PTS system EIIA or EIIAB component: ulaC_1 (PMK1_02058), ulaC_2 (PMK1_02682), ulaC_3 (PMK1_04087); ascorbate PTS system EIIB component: ulaB_1 (PMK1_02057), PMK1_02681, ulaB_2 (PMK1_04086); ascorbate PTS system EIIC component: ulaA_1 (PMK1_02056), ulaA_2 (PMK1_02680), ulaA_3 (PMK1_04085).
(2) L-Ascorbate 6-phosphate => 3-Dehydro-L-gulonate 6-phosphate. L-Ascorbate 6-phosphate + H2O <=> 3-Dehydro-L-gulonate 6-phosphate (R07677, EC 3.1.1.-). Catalysed by L-ascorbate 6-phosphate lactonase: ulaG (PMK1_02055).
(3) 3-Dehydro-L-gulonate 6-phosphate => L-Xylulose 5-phosphate. 3-Dehydro-L-gulonate 6-phosphate + H+ <=> L-Xylulose 5-phosphate + CO2 (R07125, EC 4.1.1.85). Catalysed by 3-dehydro-L-gulonate-6-phosphate decarboxylase: ulaD (PMK1_02059).
(4) L-Xylulose 5-phosphate => L-Ribulose 5-phosphate. L-Ribulose 5-phosphate <=> L-Xylulose 5-phosphate (R03244, EC 5.1.3.22). Catalysed by L-ribulose-5-phosphate 3-epimerase: ulaE (PMK1_02060).
(5) L-Ribulose 5-phosphate <=> D-Xylulose 5-phosphate (R05850, EC 5.1.3.4). Catalysed by L-ribulose-5-phosphate 4-epimerase: ulaF (PMK1_02061), araD (PMK1_02368).

[Reaction sequence 2]
(1) UDP-glucose => UDP-glucuronate. UDP-glucose + H2O + 2 NAD+ <=> UDP-glucuronate + 2 NADH + 2 H+ (R00286, EC 1.1.1.22). Catalysed by UDPglucose 6-dehydrogenase: ugd (PMK1_04934).
(2) UDP-glucuronate <=> UDP-D-galacturonate (R01385, EC 5.1.3.6). Catalysed by UDP-glucuronate 4-epimerase: PMK1_04933.

[Further reactions]
* L-Gulonate <=> L-Gulono-1,4-lactone. L-Gulono-1,4-lactone + H2O <=> L-Gulonate (R02933, EC 3.1.1.17). Catalysed by gluconolactonase: gnl (PMK1_01487).
* D-Glucarate <=> 5-Dehydro-4-deoxy-D-glucarate. D-Glucarate <=> 5-Dehydro-4-deoxy-D-glucarate + H2O (R02752, EC 4.2.1.40). Catalysed by glucarate dehydratase: gudD (PMK1_00611).
* 5-Dehydro-4-deoxy-D-glucarate <=> 2-Hydroxy-3-oxopropanoate + Pyruvate. 5-Dehydro-4-deoxy-D-glucarate <=> Pyruvate + 2-Hydroxy-3-oxopropanoate (R02754, EC 4.1.2.20). Catalysed by 2-dehydro-3-deoxyglucarate aldolase: garL (PMK1_01058).
* 2-Hydroxy-3-oxopropanoate + Pyruvate <=> 2-Dehydro-3-deoxy-D-glucarate (R03277, EC 4.1.2.20). Catalysed by 2-dehydro-3-deoxyglucarate aldolase: garL.
* D-Glucarate <=> 2-Dehydro-3-deoxy-D-glucarate. D-Glucarate <=> 2-Dehydro-3-deoxy-D-glucarate + H2O (R08056, EC 4.2.1.40). Catalysed by glucarate dehydratase: gudD.
* D-Galactarate <=> 5-Dehydro-4-deoxy-D-glucarate. D-Galactarate <=> 5-Dehydro-4-deoxy-D-glucarate + H2O (R05608, EC 4.2.1.42). Catalysed by galactarate dehydratase: garD (PMK1_01061).
* 3-Dehydro-L-gulonate => 3-Dehydro-L-gulonate 6-phosphate. 3-Dehydro-L-gulonate + ATP <=> 3-Dehydro-L-gulonate 6-phosphate + ADP (R07127, EC 2.7.1.53). Catalysed by L-xylulokinase: lyx_1 (PMK1_02570).

The pathway described above: Ascorbate and aldarate metabolism - Klebsiella pneumoniae PMK1
KEGG pathway kpx00053
Class: Metabolism > Carbohydrate metabolism

[Modules complete in this genome]
* Ascorbate degradation, ascorbate => D-xylulose-5P (M00550)
* UDP-GlcA/GalA biosynthesis, UDP-Glc => UDP-GlcA => UDP-GalA (M00999)
